Sphingolipid metabolism in Parabacteroides distasonis
Subsystem of 823.3332 (emmamglass/ProbioticsAndWomensHealth), a genome-scale metabolic model of Parabacteroides distasonis. It holds 6 reactions and 37 genes.
The model file names no subsystems; reactions are grouped by the subsystem or pathway that their identifiers have in BiGG, VMH, KEGG or MetaCyc, so a group may be only a fragment of its pathway.
Identifiers like cja:CJA_0496 are KEGG genes, often of other species, which seem to stand in for this genome's matching genes.

1. R06099 (rxn15402_c), EC 3.2.1.23
   LacCer + H2O <=> alpha-D-Galactose + Glucocerebroside  (cytosol)
   Genes: cja:CJA_0496 or bun:Bun01g_03960 or tsc:TSC_c19250 or alus:STSP2_02529 or parc:CI960_14985 or pdi:BDI_0230 or pdi:BDI_3103 or marf:CJ739_723 or ttj:TTHB032 or pdi:BDI_0983 or lrs:PX52LOC_03356 or pdi:BDI_3296

2. D-galactosyl-N-acylsphingosine galactohydrolase (rxn15414_c), EC 3.2.1.46
   H2O + Cerebroside <=> Ceramide + alpha-D-Galactose  (cytosol)
   Genes: wfu:AXE80_06115

3. D-Glucosyl-N-acylsphingosine glucohydrolase (rxn15218_c), EC 3.2.1.45
   H2O + Glucocerebroside <=> Ceramide + ALPHA-D-GLUCOSE  (cytosol)
   Genes: pdi:BDI_1787 or pdi:BDI_3785

4. Sulfatide sulfohydrolase (rxn06798_c), EC 3.1.6.1, 3.1.6.8
   Sulfatide + H2O <=> Sulfate + Cerebroside + H+  (cytosol)
   Genes: fnk:E1750_03475 or evi:Echvi_4016 or gim:F1728_15760 or ges:VT84_34655 or agd:FRZ59_15275 or gmr:GmarT_36330 or pdi:BDI_2610 or drc:G0Q07_18080 or spik:EXU85_28155 or pgs:CPT03_07300 or btho:Btheta7330_04967 or parc:CI960_17800 or psl:Psta_3724

5. Acylneuraminyl hydrolase (rxn15443_c), EC 3.2.1.18
   Cerebroside + 5-acetamido-3,5-dideoxy-D-glycero-beta-D-galacto-non-2-ulopyranosonate <=> GM4 + H2O  (cytosol)
   Genes: parc:CI960_20965 or grw:FTO74_06220 or snw:BBN63_01630 or tpyo:X956_00875

6. Digalactosylceramide galactohydrolase (rxn33707_c), EC 3.2.1.22
   Digalactosylceramide + H2O <=> beta D-Galactose + Cerebroside  (cytosol)
   Genes: parc:CI960_12805 or alus:STSP2_02617 or bcel:BcellWH2_02847 or orh:Ornrh_1411 or pdi:BDI_0089